Cardiolipin Biosynthesis CL(15:0/16:0/16:1(9Z)/18:3(9Z,12Z,15Z)) (SMP0097787, PW098810)

Organism: Drosophila melanogaster
Category: Metabolite Pathway / Metabolic

Summary:
Cardiolipin (CL) is an important component of the inner mitochondrial membrane where it constitutes about 20% of the total lipid composition. It is essential for the optimal function of numerous enzymes that are involved in mitochondrial energy metabolism (Wikipedia). Cardiolipin biosynthesis occurs mainly in the mitochondria, but there also exists an alternative synthesis route for CDP-diacylglycerol that takes place in the endoplasmic reticulum. This second route may supplement this pathway. All membrane-localized enzymes are coloured dark green in the image. First, dihydroxyacetone phosphate (or glycerone phosphate) from glycolysis is used by the cytosolic enzyme glycerol-3-phosphate dehydrogenase [NAD(+)] to synthesize sn-glycerol 3-phosphate. Second, the mitochondrial outer membrane enzyme glycerol-3-phosphate acyltransferase esterifies an acyl-group to the sn-1 position of sn-glycerol 3-phosphate to form 1-acyl-sn-glycerol 3-phosphate (lysophosphatidic acid or LPA). Third, the enzyme 1-acyl-sn-glycerol-3-phosphate acyltransferase converts LPA into phosphatidic acid (PA or 1,2-diacyl-sn-glycerol 3-phosphate) by esterifying an acyl-group to the sn-2 position of the glycerol backbone. PA is then transferred to the inner mitochondrial membrane to continue cardiolipin synthesis. Fourth, magnesium-dependent phosphatidate cytidylyltransferase catalyzes the conversion of PA into CDP-diacylglycerol. Fifth, CDP-diacylglycerol--glycerol-3-phosphate 3-phosphatidyltransferase synthesizes phosphatidylglycerophosphate (PGP). Sixth, phosphatidylglycerophosphatase and protein-tyrosine phosphatase dephosphorylates PGP to form phosphatidylglycerol (PG). Last, cardiolipin synthase catalyzes the synthesis of cardiolipin by transferring a phosphatidyl group from a second CDP-diacylglycerol to PG. It requires a divalent metal cation cofactor.

Steps:
1. NADH + Dihydroxyacetone phosphate + Hydrogen Ion => NAD + Glycerol 3-phosphate; catalysed by Glycerol-3-phosphate dehydrogenase [NAD(+)], cytoplasmic (Gpdh)
2. Pentadecanoyl-CoA + Glycerol 3-phosphate => Coenzyme A + LPA(15:0/0:0); catalysed by BcDNA.GH07066 (mino)
3. Palmityl-CoA + LPA(15:0/0:0) => Coenzyme A + PA(15:0/16:0); catalysed by 1-acyl-sn-glycerol-3-phosphate acyltransferase (Agpat1)
4. Transport: PA(15:0/16:0) [Mitochondrial Outer Membrane] => PA(15:0/16:0) [Mitochondrial Inner Membrane]
5. Cytidine triphosphate + PA(15:0/16:0) => CDP-DG(15:0/16:0) + Pyrophosphate; catalysed by Phosphatidate cytidylyltransferase (CdsA-RA); EC 2.7.7.41
6. CDP-DG(15:0/16:0) + Glycerol 3-phosphate => Cytidine monophosphate + PGP(15:0/16:0); catalysed by CDP-diacylglycerol--glycerol-3-phosphate 3-phosphatidyltransferase (PL D); EC 2.7.8.5
7. PGP(15:0/16:0) + Water => PG(15:0/16:0) + Phosphate; catalysed by Phosphatidylglycerophosphatase and protein-tyrosine phosphatase 1 (PTPMT1)
8. PG(15:0/16:0) + CDP-DG(16:1(9Z)/18:3(9Z,12Z,15Z)) => Cytidine monophosphate + CL(15:0/16:0/16:1(9Z)/18:3(9Z,12Z,15Z)); catalysed by Probable cardiolipin synthase (CMP-forming) (CLS)

Linked pathways:
Glycolysis via Dihydroxyacetone phosphate

Proteins:
Phosphatidate cytidylyltransferase (CdsA-RA, B6IDT4); BcDNA.GH07066 (mino, Q9Y137); 1-acyl-sn-glycerol-3-phosphate acyltransferase (Agpat1, Q9VYJ4); Glycerol-3-phosphate dehydrogenase [NAD(+)], cytoplasmic (Gpdh, Q9VML0); CDP-diacylglycerol--glycerol-3-phosphate 3-phosphatidyltransferase (PL D, Q9VE36); Phosphatidylglycerophosphatase and protein-tyrosine phosphatase 1 (PTPMT1, Q9VCI6); Probable cardiolipin synthase (CMP-forming) (CLS, Q9VBN4)

Metabolites:
CDP-DG(15:0/16:0); CDP-DG(16:1(9Z)/18:3(9Z,12Z,15Z)); CL(15:0/16:0/16:1(9Z)/18:3(9Z,12Z,15Z)); Coenzyme A; Cytidine monophosphate; Cytidine triphosphate; Dihydroxyacetone phosphate; Glycerol 3-phosphate; Hydrogen Ion; LPA(15:0/0:0); NAD; NADH; PA(15:0/16:0); PG(15:0/16:0); PGP(15:0/16:0); Palmityl-CoA; Pentadecanoyl-CoA; Phosphate; Pyrophosphate; Water

References:
PMID 21676256, PMID 22409430, PMID 21985965, PMID 10731132, PMID 12537568, PMID 12537572